# De Novo Triacylglycerol Biosynthesis TG(18:2(9Z,12Z)/18:3(6Z,9Z,12Z)/20:2(11Z,14Z)) (SMP0033235, PW034137)

Organism: Homo sapiens
Category: Metabolic

## Description
A triglyceride (TG, triacylglycerol, TAG, or triacylglyceride) is an ester derived from glycerol and three fatty acids. Triglycerides are the main constituents of body fat in humans and other animals, as well as vegetable fat. They are also present in the blood to enable the bidirectional transference of adipose fat and blood glucose from the liver, and are a major component of human skin oils. (Wikipedia) De novo biosynthesis of triglycerides is also known as the phosphatidic acid pathway, and it is mainly associated with the liver and adipose tissue. All membrane-localized enzymes are coloured dark green in the image. First, dihydroxyacetone phosphate (or glycerone phosphate) from glycolysis is used by the cytosolic enzyme glycerol-3-phosphate dehydrogenase [NAD(+)] to synthesize sn-glycerol 3-phosphate. Second, the mitochondrial outer membrane enzyme glycerol-3-phosphate acyltransferase esterifies an acyl-group to the sn-1 position of sn-glycerol 3-phosphate to form 1-acyl-sn-glycerol 3-phosphate (lysophosphatidic acid or LPA). The next three steps are localized to the endoplasmic reticulum membrane. The enzyme 1-acyl-sn-glycerol-3-phosphate acyltransferase converts LPA into phosphatidic acid (1,2-diacyl-sn-glycerol 3-phosphate) by esterifying an acyl-group to the sn-2 position of the glycerol backbone. Next, magnesium-dependent phosphatidate phosphatase catalyzes the conversion of phosphatidic acid into diacylglycerol. Last, the enzyme diacylglycerol O-acyltransferase synthesizes triacylglycerol from diacylglycerol and a fatty acyl-CoA.

## Proteins
Glycerol-3-phosphate acyltransferase 1, mitochondrial (GPAM, Q9HCL2); Glycerol-3-phosphate dehydrogenase [NAD(+)], cytoplasmic (GPD1, P21695); 1-acyl-sn-glycerol-3-phosphate acyltransferase alpha (AGPAT1, Q99943); Diacylglycerol O-acyltransferase 1 (DGAT1, O75907); Phosphatidate phosphatase LPIN1 (LPIN1, Q14693)

## Metabolites
Coenzyme A; DG(18:2(9Z,12Z)/18:3(6Z,9Z,12Z)/0:0); Dihydroxyacetone phosphate; Eicosadienoyl-CoA; Glycerol 3-phosphate; Hydrogen Ion; LPA(18:2(9Z,12Z)/0:0); Linoleoyl-CoA; NAD; NADH; PA(18:2(9Z,12Z)/18:3(6Z,9Z,12Z)); Phosphate; TG(18:2(9Z,12Z)/18:3(6Z,9Z,12Z)/20:2(11Z,14Z)); Water; gamma-Linolenoyl-CoA

## Reactions and transport
1. NADH + Dihydroxyacetone phosphate + Hydrogen Ion => NAD + Glycerol 3-phosphate; catalysed by Glycerol-3-phosphate dehydrogenase [NAD(+)], cytoplasmic (GPD1)
2. Linoleoyl-CoA + Glycerol 3-phosphate => Coenzyme A + LPA(18:2(9Z,12Z)/0:0); catalysed by Glycerol-3-phosphate acyltransferase 1, mitochondrial (GPAM)
3. LPA(18:2(9Z,12Z)/0:0) + gamma-Linolenoyl-CoA => Coenzyme A + PA(18:2(9Z,12Z)/18:3(6Z,9Z,12Z)); catalysed by 1-acyl-sn-glycerol-3-phosphate acyltransferase alpha (AGPAT1)
4. PA(18:2(9Z,12Z)/18:3(6Z,9Z,12Z)) + Water => DG(18:2(9Z,12Z)/18:3(6Z,9Z,12Z)/0:0) + Phosphate; catalysed by Phosphatidate phosphatase LPIN1 (LPIN1)
5. DG(18:2(9Z,12Z)/18:3(6Z,9Z,12Z)/0:0) + Eicosadienoyl-CoA => Coenzyme A + TG(18:2(9Z,12Z)/18:3(6Z,9Z,12Z)/20:2(11Z,14Z)); catalysed by Diacylglycerol O-acyltransferase 1 (DGAT1)

## Linked pathways
Glycolysis via Dihydroxyacetone phosphate

## References
PMID 18238778, PMID 21873652, PMID 16214399, PMID 8944226, PMID 24549054, PMID 7772607, PMID 14702039, PMID 17974005